Ubiquinone and other terpenoid-quinone biosynthesis in Gardnerella pickettii JCP7719
Subsystem of 1261061.4 (emmamglass/Gardnerella_Pangenome), a genome-scale metabolic model of Gardnerella pickettii JCP7719. It holds 7 reactions and 4 genes.
The model file names no subsystems; reactions are grouped by the subsystem or pathway that their identifiers have in BiGG, VMH, KEGG or MetaCyc, so a group may be only a fragment of its pathway.
Identifiers like gvh:HMPREF9231_0993 are KEGG genes, often of other species, which seem to stand in for this genome's matching genes.

- 1-4-Dihydroxy-2-naphthoate + Phytyl diphosphate -> Demethylphylloquinone + CO2 + PPi + 2 H+ in the cytosol. rxn04673 (EC 2.5.1.-), encoded by gvh:HMPREF9231_0993.
- S-Adenosyl-L-methionine + Demethylphylloquinone -> Vitamin K1 + S-Adenosyl-homocysteine + H+ in the cytosol. rxn04674 (EC 2.1.1.163), encoded by limn:HKT17_03515.
- 2-Polyprenyl-6-methoxy-1,4-benzoquinone + S-Adenosyl-L-methionine <-> 2-Polyprenyl-3-methyl-6-methoxy-1,4-benzoquinone + S-Adenosyl-homocysteine + H+ in the cytosol. R08774 (EC 2.1.1.201), encoded by limn:HKT17_03515.
- S-Adenosyl-L-methionine + 2dmmq7 <-> mql7 + S-Adenosyl-homocysteine + H+ in the cytosol. S-Adenosyl-L-Methione:Demethylmenaquinone Methyltransferase (EC 2.1.1.163), encoded by limn:HKT17_03515.
- Demethylmenaquinol + S-Adenosyl-L-methionine <-> Menaquinol + S-Adenosyl-homocysteine + H+ in the cytosol. S-adenosyl-L-methione:demethylmenaquinol methyltransferase (EC 2.1.1.163), encoded by limn:HKT17_03515.
- L-Tyrosine + 2-Oxoglutarate <-> L-Glutamate + p-hydroxyphenylpyruvate in the cytosol. Tyrosine Transaminase (EC 2.6.1.1, 2.6.1.5, 2.6.1.57), encoded by gvh:HMPREF9231_0222 or gvg:HMPREF0421_20325.
- 2-Octaprenyl-6-methoxy-1,4-benzoquinone + S-Adenosyl-L-methionine -> 2-Octaprenyl-3-methyl-6-methoxy-1,4-benzoquinone + S-Adenosyl-homocysteine + H+ in the cytosol. rxn03397_c (EC 2.1.1.201), encoded by limn:HKT17_03515.